De Novo Triacylglycerol Biosynthesis TG(15:0/18:3(9Z,12Z,15Z)/18:2(9Z,12Z)) (PW169664)

Organism: Rattus norvegicus
Category: Metabolic
Propagated by homology from PW018347

Description:
A triglyceride (TG, triacylglycerol, TAG, or triacylglyceride) is an ester derived from glycerol and three fatty acids. Triglycerides are the main constituents of body fat in humans and other animals, as well as vegetable fat. They are also present in the blood to enable the bidirectional transference of adipose fat and blood glucose from the liver, and are a major component of human skin oils. (Wikipedia) De novo biosynthesis of triglycerides is also known as the phosphatidic acid pathway, and it is mainly associated with the liver and adipose tissue. All membrane-localized enzymes are coloured dark green in the image. First, dihydroxyacetone phosphate (or glycerone phosphate) from glycolysis is used by the cytosolic enzyme glycerol-3-phosphate dehydrogenase [NAD(+)] to synthesize sn-glycerol 3-phosphate. Second, the mitochondrial outer membrane enzyme glycerol-3-phosphate acyltransferase esterifies an acyl-group to the sn-1 position of sn-glycerol 3-phosphate to form 1-acyl-sn-glycerol 3-phosphate (lysophosphatidic acid or LPA). The next three steps are localized to the endoplasmic reticulum membrane. The enzyme 1-acyl-sn-glycerol-3-phosphate acyltransferase converts LPA into phosphatidic acid (1,2-diacyl-sn-glycerol 3-phosphate) by esterifying an acyl-group to the sn-2 position of the glycerol backbone. Next, magnesium-dependent phosphatidate phosphatase catalyzes the conversion of phosphatidic acid into diacylglycerol. Last, the enzyme diacylglycerol O-acyltransferase synthesizes triacylglycerol from diacylglycerol and a fatty acyl-CoA.

Proteins:
Glycerol-3-phosphate dehydrogenase [NAD(+)], cytoplasmic (Gpd1, Q5I0F4)

Metabolites:
Coenzyme A; DG(15:0/18:3(9Z,12Z,15Z)/0:0); Dihydroxyacetone phosphate; Glycerol 3-phosphate; Hydrogen Ion; Linoleoyl-CoA; LysoPA(15:0/0:0); NAD; NADH; PA(15:0/18:3(9Z,12Z,15Z)); Pentadecanoyl-CoA; Phosphate; TG(15:0/18:3(9Z,12Z,15Z)/18:2(9Z,12Z)); Water; α-Linolenoyl-CoA

Reactions among these elements:
1. Dihydroxyacetone phosphate + NADH => Glycerol 3-phosphate + NAD; catalysed by Glycerol-3-phosphate dehydrogenase [NAD(+)], cytoplasmic
2. Pentadecanoyl-CoA + Glycerol 3-phosphate => Coenzyme A + LysoPA(15:0/0:0); catalysed by Glycerol-3-phosphate acyltransferase (Gpat2), glycerol-3-phosphate acyltransferase
3. LysoPA(15:0/0:0) + α-Linolenoyl-CoA => Coenzyme A + PA(15:0/18:3(9Z,12Z,15Z)); catalysed by 1-Acyl-sn-glycerol-3-phosphate acyltransferase
4. PA(15:0/18:3(9Z,12Z,15Z)) + Water => DG(15:0/18:3(9Z,12Z,15Z)/0:0) + Phosphate; catalysed by Phosphatidate phosphatase
5. DG(15:0/18:3(9Z,12Z,15Z)/0:0) + Linoleoyl-CoA => TG(15:0/18:3(9Z,12Z,15Z)/18:2(9Z,12Z)) + Coenzyme A; catalysed by Diacylglycerol O-acyltransferase